2862_or_mb1_mdr_rdr_dp_mb2_lib_bz_fix (JorgeAEP/JorgeEspejel_MasterThesis): Nitrogen metabolism
Organism: an organism or community that the file does not name
11 reactions and 11 genes.
The model file names no subsystems; reactions are grouped by the subsystem or pathway that their identifiers have in BiGG, VMH, KEGG or MetaCyc, so a group may be only a fragment of its pathway.

1. Agmatine deaminase (AGMDA), EC 3.5.3.12
   Agmatine + H2O → N-Carbamoylputrescine + Ammonium  (cytosol)
   Rhea 18037, 18038; KEGG R01416; MetaNetX MNXR95529

2. N-carbamoylputrescine amidohydrolase (CBPAH)
   N-Carbamoylputrescine + 2 H2O + H+ → Bicarbonate + Ammonium + Putrescine  (cytosol)
   Genes: KJDHPH_02445
   MetaNetX MNXR96483

3. Allantoinase (ALLTN), EC 3.5.2.5
   Allantoin + H2O → Allantoate + H+  (cytosol)
   Genes: KJDHPH_01184 or KJDHPH_04192 or KJDHPH_05043
   Rhea 30819, 30820; MetaNetX MNXR95769

4. Glutamate dehydrogenase (NAD) (GDH1), EC 1.4.1.2, 1.4.1.3, 1.4.1.4
   L-Glutamate + H2O + NAD+ ⇌ 2-Oxoglutarate + 2 H+ + NADH + Ammonia  (cytosol)
   Genes: KJDHPH_00463
   Rhea 15133, 15134; KEGG R00243; MetaNetX MNXR100085

5. Carboxylic acid dissociation (H2CO3D)
   CO2 + H2O ⇌ Carbonic acid  (cytosol)
   Genes: KJDHPH_01396 or KJDHPH_03272
   MetaNetX MNXR138493

6. Nitric oxide dioxygenase (NODOx), EC 1.14.12.17
   NADH + 2 Nitric oxide + 2 O2 → H+ + NAD+ + 2 Nitrate  (cytosol)
   Genes: KJDHPH_03482
   Rhea 19469, 19470; KEGG R05724; MetaNetX MNXR101996

7. Ferredoxin-nitrate reductase (NAR_syn), EC 1.7.7.2
   2 H+ + 2 Reduced ferredoxin + Nitrate → H2O + 2 Oxidized ferredoxin + Nitrite  (cytosol)
   Genes: KJDHPH_05744
   KEGG R00791; MetaNetX MNXR101913

8. Nitrite Reductase (NADPH) (NTRIR2y), EC 1.7.1.4
   5 H+ + 3 NADPH + Nitrite → 2 H2O + 3 NADP+ + Ammonium  (cytosol)
   Genes: KJDHPH_05745
   Rhea 24632, 24633; KEGG R00789; MetaNetX MNXR102063

9. Nitrate reductase (NADH) (NITR), EC 1.7.1.1, 1.7.1.2
   H+ + NADH + Nitrate → H2O + NAD+ + Nitrite  (cytosol)
   Genes: KJDHPH_01419 or KJDHPH_05744
   Rhea 17913, 17914; KEGG R00794; MetaNetX MNXR101964

10. Nitric oxide dioxygenase (NODOy), EC 1.14.12.17
   NADPH + 2 Nitric oxide + 2 O2 → H+ + NADP+ + 2 Nitrate  (cytosol)
   Genes: KJDHPH_03482
   Rhea 19465, 19466; KEGG R05725; MetaNetX MNXR101997

11. Ureidoglycolate hydrolase (UGLYCH), EC 3.5.1.116, 3.5.3.19
   H2O + 2 H+ + (-)-Ureidoglycolate → CO2 + Glyoxylate + 2 Ammonium  (cytosol)
   Rhea 19809, 19810; KEGG R00469; MetaNetX MNXR105091

Genes: KJDHPH_01184, KJDHPH_04192, KJDHPH_05043, KJDHPH_02445, KJDHPH_00463, KJDHPH_01396, KJDHPH_03272, KJDHPH_05744, KJDHPH_01419, KJDHPH_03482, KJDHPH_05745